Valine, leucine, and isoleucine metabolism in Enterobacter hormaechei YT3
Subsystem of AGORA 1.03 Enterobacter hormaechei YT3, a genome-scale metabolic model of Enterobacter hormaechei YT3. It holds 27 reactions and 27 genes.

1. (R)-2,3-Dihydroxy-3-methylpentanoate:NADP+ oxidoreductase (23DHMPO)
   (R)-2,3-Dihydroxy-3-methylpentanoate + NADP+ <=> (R)-3-Hydroxy-3-methyl-2-oxopentanoate + H+ + NADPH  (cytosol)
   Genes: g.31510.CDS.3746 or g.31510.CDS.3746

2. (S)-2-Aceto-2-hydroxybutanoate isomerase (2AHBUTI)
   (S)-2-Aceto-2-hydroxybutanoate <=> (R)-3-Hydroxy-3-methyl-2-oxopentanoate  (cytosol)
   Genes: g.31510.CDS.3746 or g.31510.CDS.3746

3. dihydroxy-acid dehydratase (2,3-dihydroxy-3-methylbutanoate) (DHAD1), EC 4.2.1.9
   (R)-2,3-Dihydroxy-3-methylbutanoate => 3-methyl-2-oxobutanoate + H2O  (cytosol)
   Genes: g.31510.CDS.498 or g.31510.CDS.3153

4. 3-methyl-2-oxobutanoate synthase (3MOBS)
   3-Carboxy-3-hydroxy-4-methylpentanoate + CoA + H+ <=> 3-methyl-2-oxobutanoate + Acetyl-CoA + H2O  (cytosol)
   Genes: g.31510.CDS.3682 or g.31510.CDS.608

5. 2-oxoisovalerate dehydrogenase (acylating; 3-methyl-2-oxobutanoate) (OIVD2), EC 1.2.1.25
   3-methyl-2-oxobutanoate + CoA + NAD+ => CO2 + isobutyryl-CoA(4-) + NADH  (cytosol)

6. acyl-CoA dehydrogenase (Isobutiryl-CoA) (ACOADH2), EC 1.3.99.2
   2 isobutyryl-CoA(4-) + O2 => 2 2-Methylprop-2-enoyl-CoA + 2 H2O  (cytosol)
   Genes: g.31510.CDS.150

7. Valine Transaminase (VALTA), EC 2.6.1.42, 2.6.1.6
   2-Oxoglutarate + L-valine <=> 3-methyl-2-oxobutanoate + L-glutamate(1-)  (cytosol)
   Genes: g.31510.CDS.3473

8. Valine-pyruvate aminotransferase, reversible (VPAMTr), EC 2.6.1.66
   pyruvate + L-valine <=> 3-methyl-2-oxobutanoate + L-alanine  (cytosol)
   Genes: g.31510.CDS.3261

9. Isoleucine Transaminase (ILETA), EC 2.6.1.42
   2-Oxoglutarate + L-isoleucine <=> 3-methyl-2-oxopentanoate + L-glutamate(1-)  (cytosol)
   Genes: g.31510.CDS.3473

10. 2-oxoisovalerate dehydrogenase (acylating; 3-methyl-2-oxopentanoate) (OIVD3), EC 1.2.1, 1.2.1.25
   3-methyl-2-oxopentanoate + CoA + NAD+ => 2-methylbutanoyl-CoA(4-) + CO2 + NADH  (cytosol)

11. (S)-2-methylbutanoyl-CoA:oxygen 2,3-oxidoreductase (ACOAD20), EC 1.3.99.2
   2 2-methylbutanoyl-CoA(4-) + O2 => 2 2-methylcrotonoyl-CoA(4-) + 2 H2O  (cytosol)
   Genes: g.31510.CDS.150

12. Leucine Transaminase (LEUTA), EC 2.6.1.42, 2.6.1.6, 2.6.1.67
   2-Oxoglutarate + L-leucine <=> 4-methyl-2-oxopentanoate + L-glutamate(1-)  (cytosol)
   Genes: 1260282.3.peg.3181

13. 2-oxoisovalerate dehydrogenase (acylating; 4-methyl-2-oxopentaoate) (OIVD1r), EC 1.2.1, 1.2.1.25
   4-methyl-2-oxopentanoate + CoA + NAD+ <=> CO2 + Isovaleryl-CoA + NADH  (cytosol)
   Genes: unknown gene

14. Dihydroxy-acid dehydratase (2,3-dihydroxy-3-methylpentanoate) (DHAD2), EC 4.2.1.9
   (R)-2,3-Dihydroxy-3-methylpentanoate => 3-methyl-2-oxopentanoate + H2O  (cytosol)
   Genes: g.31510.CDS.3153 or g.31510.CDS.498

15. 3 hydroxyisobutyrate dehydrogenase (HIBD)
   3-hydroxy-2-methylpropanoate + NAD+ => 2-methyl-3-oxopropanoate + H+ + NADH  (cytosol)
   Genes: g.31510.CDS.3380 or g.31510.CDS.1838

16. 3-isopropylmalate dehydrogenase (EC 1.1.1.85) (IPMDr)
   3-Carboxy-2-hydroxy-4-methylpentanoate + NAD+ <=> 3-Carboxy-4-methyl-2-oxopentanoate + H+ + NADH  (cytosol)
   Genes: g.31510.CDS.437 or g.31510.CDS.437

17. 2-Oxo-4-methyl-3-carboxypentanoate decarboxylation (OMCDC), EC 1.1.1.85
   3-Carboxy-4-methyl-2-oxopentanoate + H+ => 4-methyl-2-oxopentanoate + CO2  (cytosol)
   Genes: g.31510.CDS.437

18. 3-isopropylmalate dehydratase (IPPMIa), EC 4.2.1.33
   3-Carboxy-2-hydroxy-4-methylpentanoate <=> 2-Isopropylmaleate + H2O  (cytosol)
   Genes: g.31510.CDS.302 or g.31510.CDS.409 or (g.31510.CDS.302 and g.31510.CDS.409)

19. 2-isopropylmalate hydratase (IPPMIb), EC 4.2.1.33
   2-Isopropylmaleate + H2O <=> 3-Carboxy-3-hydroxy-4-methylpentanoate  (cytosol)
   Genes: g.31510.CDS.302 or g.31510.CDS.409 or (g.31510.CDS.302 and g.31510.CDS.409)

20. ketol-acid reductoisomerase (2,3-dihydroxy-3-methylbutanoate) (KARA1), EC 1.1.1.383, 1.1.1.86
   (R)-2,3-Dihydroxy-3-methylbutanoate + NADP+ <=> (S)-2-Acetolactate + H+ + NADPH  (cytosol)
   Genes: g.31510.CDS.3746 or g.31510.CDS.3746

21. 2-Acetolactate pyruvate-lyase (carboxylating) (ACLS_b), EC 2.2.1.6
   (S)-2-Acetolactate + Thiamine diphosphate <=> Hydroxy ethyl Thiamin diphosphate + pyruvate  (cytosol)
   Genes: ((g.31510.CDS.1326 or g.31510.CDS.3172 or g.31510.CDS.869) and (g.31510.CDS.78 or g.31510.CDS.3603 or g.31510.CDS.1891)) or g.31510.CDS.863

22. (S)-2-Aceto-2-hydroxybutanoate pyruvate-lyase (carboxylating) (ACHBPL)
   2-Oxobutanoate + Hydroxy ethyl Thiamin diphosphate <=> (S)-2-Aceto-2-hydroxybutanoate + Thiamine diphosphate  (cytosol)
   Genes: (g.31510.CDS.1326 or g.31510.CDS.3172 or g.31510.CDS.869) and (g.31510.CDS.3603 or g.31510.CDS.78 or g.31510.CDS.1891)

23. pyruvatethiamin diphosphate acetaldehydetransferase (ACLS_a)
   H+ + pyruvate + Thiamine diphosphate => CO2 + Hydroxy ethyl Thiamin diphosphate  (cytosol)
   Genes: g.31510.CDS.1292 or ((g.31510.CDS.1326 or g.31510.CDS.3172 or g.31510.CDS.869) and (g.31510.CDS.78 or g.31510.CDS.3603 or g.31510.CDS.1891)) or g.31510.CDS.863 or g.31510.CDS.655 or g.31510.CDS.1292

24. Lipoamide synthase (LPAMS)
   S-Acetyldihydrolipoamide + Thiamine diphosphate => Hydroxy ethyl Thiamin diphosphate + lipoamide  (cytosol)
   Genes: g.31510.CDS.655

25. (S)-2-Acetolactate isomerase (ALACI)
   (S)-2-Acetolactate <=> 2-Oxo-3-hydroxyisovalerate  (cytosol)
   Genes: g.31510.CDS.3746

26. ketol-acid reductoisomerase (2,3-dihydroxy-3-methylbutanoate) (KARA3)
   (R)-2,3-Dihydroxy-3-methylbutanoate + NADP+ <=> 2-Oxo-3-hydroxyisovalerate + H+ + NADPH  (cytosol)
   Genes: g.31510.CDS.3746 or g.31510.CDS.3746

27. 2-Methylacetyl-CoA thiolase (MACCOAT), EC 2.3.1.16, 2.3.1.9
   2-methylacetoacetyl-CoA(4-) + CoA => Acetyl-CoA + Propanoyl-CoA  (cytosol)
   Genes: g.31510.CDS.3082 or g.31510.CDS.3236 or g.31510.CDS.1791 or g.31510.CDS.2150

Genes: g.31510.CDS.3746, g.31510.CDS.3682, g.31510.CDS.608, g.31510.CDS.1326, g.31510.CDS.3172, g.31510.CDS.869, g.31510.CDS.3603, g.31510.CDS.78, g.31510.CDS.1891, g.31510.CDS.1292, g.31510.CDS.863, g.31510.CDS.655, g.31510.CDS.150, g.31510.CDS.498, g.31510.CDS.3153, g.31510.CDS.3380, g.31510.CDS.1838, g.31510.CDS.3473, g.31510.CDS.437, g.31510.CDS.302, g.31510.CDS.409, 1260282.3.peg.3181, g.31510.CDS.3082, g.31510.CDS.3236, g.31510.CDS.1791, g.31510.CDS.2150, g.31510.CDS.3261